AGORA2 Streptococcus agalactiae FSL S3 102: Heme synthesis
Organism: Streptococcus agalactiae FSL S3 102
7 reactions and 1 gene.

1. Ferrochelatase, Cytosol
   Fe2+ + Protoporphyrin → 2 H+ + Protoheme  (cytosol)

2. glutamate-1-semialdehyde aminotransferase, EC 5.4.3.8
   L-Glutamate 1-semialdehyde ⇌ 5-Amino-4-oxopentanoate  (cytosol)

3. Porphobilinogen Synthase, EC 4.2.1.24
   2 5-Amino-4-oxopentanoate → 2 H2O + H+ + Porphobilinogen  (cytosol)

4. Hydroxymethylbilane Synthase, EC 2.5.1.61, 4.3.1.8
   H2O + 4 Porphobilinogen → Hydroxymethylbilane + 4 Ammonium  (cytosol)

5. Uroporphyrinogen-Iii Synthase, EC 4.2.1.75
   Hydroxymethylbilane → H2O + Uroporphyrinogen III  (cytosol)

6. Uroporphyrinogen Decarboxylase (Uroporphyrinogen Iii), EC 4.1.1.37
   4 H+ + Uroporphyrinogen III → 4 CO2 + Coproporphyrinogen III  (cytosol)

7. Coproporphyrinogen Oxidase (O2 Required), EC 1.3.3.3
   Coproporphyrinogen III + 2 H+ + O2 → 2 CO2 + 2 H2O + Protoporphyrinogen IX  (cytosol)
   Genes: SAG0040_RS19095